One subsystem of Selaginella_moellendorffii_SEED_model (dengxiao01/model_contorl), a genome-scale metabolic model of Selaginella moellendorffii: 10 reactions and 22 genes.
The model file names no subsystems; reactions are grouped by the subsystem or pathway that their identifiers have in BiGG, VMH, KEGG or MetaCyc, so a group may be only a fragment of its pathway.

1. UDP D glucuronate carboxy lyase UDP D xylose forming, EC 4.1.1.35
   H+ + UDPglucuronate → CO2 + UDP-xylose  (cytosol_0)
   Genes: 267191 or 267587 or 178068 or 438351

2. sucrose alpha glucohydrolase d0, EC 3.2.1.20, 3.2.1.26, 3.2.1.48
   H2O + Sucrose → ALPHA-D-GLUCOSE + FRUCTOSE  (stroma_0)
   Genes: 89558 or 267827 or 111393 or 443960 or 151264

3. ATP:D-fructose 6-phosphotransferase, EC 2.7.1.1, 2.7.1.4
   ATP + FRUCTOSE → ADP + H+ + 6-O-phosphonato-beta-D-fructofuranose  (stroma_0)
   Genes: 102797 or 165981 or 102153 or 425086

4. sucrose alpha glucohydrolase m0, EC 3.2.1.20, 3.2.1.26, 3.2.1.48
   H2O + Sucrose → ALPHA-D-GLUCOSE + FRUCTOSE  (mitochondria_0)
   Genes: 89558 or 267827 or 111393 or 443960 or 151264

5. ATP:D-fructose 6-phosphotransferase, EC 2.7.1.1, 2.7.1.4
   ATP + FRUCTOSE → ADP + H+ + 6-O-phosphonato-beta-D-fructofuranose  (mitochondria_0)
   Genes: 441916 or 117919 or 231902 or 150326

6. sucrose alpha glucohydrolase n0, EC 3.2.1.20, 3.2.1.26, 3.2.1.48
   H2O + Sucrose → ALPHA-D-GLUCOSE + FRUCTOSE  (nucleus_0)
   Genes: 89558 or 267827 or 111393 or 443960 or 151264

7. sucrose 6F phosphate phosphohydrolase, EC 3.1.3.24
   H2O + 6-Phosphosucrose ⇌ Phosphate + Sucrose  (cytosol_0)
   Genes: 402942 or 121516

8. sucrose alpha glucohydrolase, EC 3.2.1.20, 3.2.1.26, 3.2.1.48
   H2O + Sucrose → ALPHA-D-GLUCOSE + FRUCTOSE  (cytosol_0)
   Genes: 89558 or 267827 or 111393 or 443960 or 151264

9. ATP:D-fructose 6-phosphotransferase, EC 2.7.1.1, 2.7.1.4
   ATP + FRUCTOSE → ADP + H+ + 6-O-phosphonato-beta-D-fructofuranose  (cytosol_0)
   Genes: 102797 or 165981 or 102153 or 425086

10. UDP glucose D fructose 6 phosphate 2 alpha D glucosyltransferase, EC 2.4.1.14
   UDP-glucose + 6-O-phosphonato-beta-D-fructofuranose ⇌ UDP + 6-Phosphosucrose  (cytosol_0)
   Genes: 20205 or 148419 or 91988

Subsystem: Starch and sucrose metabolism